One subsystem of AGORA 1.03 Bacteroides sp. 2_2_4, a genome-scale metabolic model of Bacteroides sp. 2_2_4: 30 reactions and 13 genes.

reaction | equation | compartment | EC | gene rule | PMID
3-deoxy-D-manno-octulosonic-acid 8-phosphate synthease, reversible | D-Arabinose 5-phosphate + H2O + Phosphoenolpyruvate <=> 3-Deoxy-D-manno-octulosonate 8-phosphate + phosphate | cytosol | - | 469590.5.peg.1947 | -
3-deoxy-manno-octulosonate-8-phosphatase | H2O + 3-Deoxy-D-manno-octulosonate 8-phosphate => 3-Deoxy-D-manno-2-octulosonate + phosphate | cytosol | 3.1.3.45 | 469590.5.peg.200 | -
3-deoxy-manno-octulosonate cytidylyltransferase | CTP + 3-Deoxy-D-manno-2-octulosonate => CMP-3-deoxy-D-manno-octulosonate + Diphosphate | cytosol | 2.7.7.38 | 469590.5.peg.4607 | -
3-deoxy-D-manno-octulosonic acid transferase | CMP-3-deoxy-D-manno-octulosonate + KDO-lipid IV(A) <=> CMP + H+ + KDO(2)-lipid IV(A) | cytosol | - | 469590.5.peg.4404 | -
Endotoxin Synthesis (lauroyl transferase) | Dodecanoyl-ACP (n-C12:0ACP) + KDO(2)-lipid IV(A) => acyl carrier protein + KDO(2)-lipid IV(A) with laurate | cytosol | 2.3.1.241 | 469590.5.peg.3098 | -
Endotoxin Synthesis (myristoyl transferase) | KDO(2)-lipid IV(A) with laurate + Myristoyl-ACP (n-C14:0ACP) => acyl carrier protein + KDO(2)-lipid (A) | cytosol | 2.3.1.243 | - | -
heptosyltransferase I (LPS core synthesis) | ADP-L-glycero-D-manno-heptose + KDO(2)-lipid (A) => ADP + H+ + heptosyl-kdo2-lipidA | cytosol | 2.4 | - | -
heptosyltransferase II (LPS core synthesis) | ADP-L-glycero-D-manno-heptose + heptosyl-kdo2-lipidA => ADP + H+ + heptosyl-heptosyl-kdo2-lipidA | cytosol | 2 | - | -
LPS heptose kinase I (LPS core synthesis) | ATP + heptosyl-heptosyl-kdo2-lipidA => ADP + H+ + phospho-heptosyl-heptosyl-kdo2-lipidA | cytosol | - | - | -
heptosyltransferase III (LPS core synthesis) | ADP-L-glycero-D-manno-heptose + phospho-heptosyl-heptosyl-kdo2-lipidA => ADP + H+ + heptosyl-phospho-heptosyl-heptosyl-kdo2-lipidA | cytosol | - | - | -
LPS heptose kinase II (LPS core synthesis) | ATP + heptosyl-phospho-heptosyl-heptosyl-kdo2-lipidA => ADP + H+ + phospho-heptosyl-phospho-heptosyl-heptosyl-kdo2-lipidA | cytosol | - | - | -
3-deoxy-D-manno-octulosonic acid transferase III (LPS core biosynthesis) | CMP-3-deoxy-D-manno-octulosonate + phospho-heptosyl-phospho-heptosyl-heptosyl-kdo2-lipidA => CMP + H+ + kdo-phospho-heptosyl-phospho-heptosyl-heptosyl-kdo2-lipidA | cytosol | - | - | -
rhamnosyltransferase I (LPS core biosynthesis) | dTDP-L-rhamnose + kdo-phospho-heptosyl-phospho-heptosyl-heptosyl-kdo2-lipidA => dTDP + H+ + inner core oligosaccharide lipid A (E coli) | cytosol | - | - | -
glucosyltransferase I (LPS core synthesis) | inner core oligosaccharide lipid A (E coli) + UDPglucose => glucosyl-inner core oligosaccharide lipid A + H+ + UDP | cytosol | - | - | -
galactosyltransferase I (LPS core synthesis) | glucosyl-inner core oligosaccharide lipid A + UDPglucose => galactosyl-glucosyl-inner core oligosaccharide lipid A + H+ + UDP | cytosol | - | - | -
glucosyltransferase II (LPS core synthesis) | galactosyl-glucosyl-inner core oligosaccharide lipid A + UDPglucose => glucosyl-galactosyl-glucosyl-inner core oligosaccharide lipid A + H+ + UDP | cytosol | - | - | -
glucosyltransferase III (LPS core synthesis) | glucosyl-galactosyl-glucosyl-inner core oligosaccharide lipid A + UDPglucose => glucosyl-glucosyl-galactosyl-glucosyl-inner core oligosaccharide lipid A + H+ + UDP | cytosol | - | - | -
heptosyltransferase IV (LPS core synthesis) | ADP-L-glycero-D-manno-heptose + glucosyl-glucosyl-galactosyl-glucosyl-inner core oligosaccharide lipid A => ADP + core oligosaccharide lipid A + H+ | cytosol | 2.4.1.56 | - | -
3-deoxy-D-manno-octulosonic acid transferase | CMP-3-deoxy-D-manno-octulosonate + 2,3,23-Tetrakis(beta-hydroxymyristoyl)-D-glucosaminyl-1,6-beta-D-glucosamine 1,4-bisphosphate => CMP + H+ + KDO-lipid IV(A) | cytosol | 2.4.99.12 | 469590.5.peg.4404 | -
sedoheptulose 7-phosphate isomerase (reversible) | Sedoheptulose 7-phosphate <=> D-Glycero-D-manno-heptose 7-phosphate | cytosol | - | 469590.5.peg.2840 | -
D-glycero-D-manno-heptose 7-phosphate kinase | ATP + D-Glycero-D-manno-heptose 7-phosphate => ADP + D-Glycero-D-manno-heptose 1,7-bisphosphate + H+ | cytosol | - | - | -
D-glycero-D-manno-heptose 1,7-bisphosphate phosphatase | D-Glycero-D-manno-heptose 1,7-bisphosphate + H2O => D-Glycero-D-manno-heptose 1-phosphate + phosphate | cytosol | - | - | -
D-glycero-D-manno-hepose 1-phosphate adenyltransferase | ATP + D-Glycero-D-manno-heptose 1-phosphate + H+ => ADP-D-glycero-D-manno-heptose + Diphosphate | cytosol | 2.7.7.70 | - | -
ADP-D-glycero-D-manno-heptose epimerase | ADP-D-glycero-D-manno-heptose => ADP-L-glycero-D-manno-heptose | cytosol | 5.1.3.20 | - | -
dTDP-4-dehydrorhamnose reductase, reversible | dTDP-4-dehydro-6-deoxy-L-mannose(2-) + H+ + NADPH <=> dTDP-L-rhamnose + NADP+ | cytosol | - | 469590.5.peg.228 or 469590.5.peg.5042 | -
UDP-3-O-acetylglucosamine deacetylase | H2O + UDP-3-O-(3-hydroxytetradecanoyl)-N-acetylglucosamine => acetate + UDP-3-O-(3-hydroxytetradecanoyl)-D-glucosamine | cytosol | 3.5.1.108 | - | -
UDP-3-O-(3-hydroxymyristoyl)glucosamine acyltransferase | (R)-3-Hydroxytetradecanoyl-[acyl-carrier protein] + UDP-3-O-(3-hydroxytetradecanoyl)-D-glucosamine => acyl carrier protein + H+ + UDP-2,3-bis(3-hydroxytetradecanoyl)glucosamine | cytosol | 2.3.1.191 | 469590.5.peg.1885 | -
Lipid A disaccaride synthase | 2,3-Bis(3-hydroxytetradecanoyl)-beta-D-glucosaminyl 1-phosphate + UDP-2,3-bis(3-hydroxytetradecanoyl)glucosamine => H+ + Lipid A Disaccharide + UDP | cytosol | 2.4.1.182 | 469590.5.peg.4142 and 469590.5.peg.4143 | -
Tetraacyldisaccharide 4kinase | ATP + Lipid A Disaccharide => ADP + H+ + 2,3,23-Tetrakis(beta-hydroxymyristoyl)-D-glucosaminyl-1,6-beta-D-glucosamine 1,4-bisphosphate | cytosol | 2.7.1.130 | 469590.5.peg.25 | -
UDP-sugar hydrolase | H2O + UDP-2,3-bis(3-hydroxytetradecanoyl)glucosamine => 2 H+ + 2,3-Bis(3-hydroxytetradecanoyl)-beta-D-glucosaminyl 1-phosphate + UMP | cytosol | 3.6.1.54 | 469590.5.peg.3485 | -

Genes: 469590.5.peg.4404, 469590.5.peg.3098, 469590.5.peg.4607, 469590.5.peg.200, 469590.5.peg.1947, 469590.5.peg.4142, 469590.5.peg.4143, 469590.5.peg.2840, 469590.5.peg.228, 469590.5.peg.5042, 469590.5.peg.25, 469590.5.peg.1885, 469590.5.peg.3485

Subsystem: Lipopolysaccharide biosynthesis